One subsystem of AGORA2 Staphylococcus aureus subsp aureus CIGC93, a genome-scale metabolic model of Staphylococcus aureus subsp aureus CIGC93, version 2.01: 11 reactions and 3 genes.

reaction | equation | compartment | EC | gene rule | PMID
Cobinamide adenyltransferase | ATP + Cobinamide + proton ⇌ Adenosyl cobinamide + triphosphate(5-) | cytosol | 2.5.1.17 | - | -
Adenosyl cobinamide kinase | Adenosyl cobinamide + ATP → Adenosyl cobinamide phosphate + ADP + proton | cytosol | 2.7.1.156 | - | -
Adenosyl cobinamide phosphate guanyltransferase | Adenosyl cobinamide phosphate + GTP + proton → Adenosine-GDP-cobinamide + Diphosphate | cytosol | 2.7.1.156 | - | -
Adenosylcobalamin 5-phosphate synthase | Adenosine-GDP-cobinamide + N1-(alpha-D-ribosyl)-5,6-dimethylbenzimidazole → Adenosylcobalamin + GMP + proton | cytosol | 3.1.3.73 | - | -
cob(I)alamin adenosyltransferase | ATP + Cob(I)alamin + proton ⇌ Adenosylcobalamin + triphosphate(5-) | cytosol | 2.5.1.17 | - | -
Oxygen Independent coproporphyrinogen-III oxidase | 2 S-Adenosyl-L-methionine + Coproporphyrinogen III → 2 Carbon dioxide + 2 5-Deoxyadenosine + 2 L-methionine + Protoporphyrinogen IX | cytosol | 1.3.99.22 | - | -
alpha-ribazole 5-phosphate phosphatase | N1-(5-Phospho-alpha-D-ribosyl)-5,6-dimethylbenzimidazole + Water → hydrogenphosphate + N1-(alpha-D-ribosyl)-5,6-dimethylbenzimidazole | cytosol | 3.1.3.- | - | -
S adenosyl L methionine uroporphyrinogen III C methyltransferase | S-Adenosyl-L-methionine + Uroporphyrinogen III ⇌ S-Adenosyl-L-homocysteine + proton + Precorrin 1 | cytosol | - | DH42_RS15695 | -
S adenosyl L methionine precorrin 1 C methyltransferase | S-Adenosyl-L-methionine + Precorrin 1 ⇌ S-Adenosyl-L-homocysteine + dihydrosirohydrochlorin | cytosol | - | DH42_RS15695 | -
sirohydrochlorin dehydrogenase (NAD) | dihydrosirohydrochlorin + Nicotinamide adenine dinucleotide → proton + Nicotinamide adenine dinucleotide - reduced + sirohydrochlorin | cytosol | 1.3.1.76, 2.1.1.107 | 931460.3.119_1.peg or 931460.3.2349_2.peg | -
sirohydrochlorin ferrochelatase | Fe2+ + sirohydrochlorin → 3 proton + Siroheme | cytosol | 2.1.1.107, 1.3.1.76, 4.99.1.4 | - | -

Subsystem: Vitamin B12 metabolism